unknown_taxon_SEED_model (freiburgermsu/CommScores), a genome-scale metabolic model of an organism or community that the file does not name: subsystems with one or two reactions
The model file names no subsystems; reactions are grouped by the subsystem or pathway that their identifiers have in BiGG, VMH, KEGG or MetaCyc, so a group may be only a fragment of its pathway.

- H2O + Isochorismate => Pyruvate + 2,3-Dihydroxy-2,3-dihydrobenzoate in the cytosol. Isochorismate pyruvate-hydrolase (EC 3.3.2.1), encoded by LA_S10_assembly.RAST.CDS.905 or (LA_S10_assembly.RAST.CDS.189 or LA_S10_assembly.RAST.CDS.189_mRNA) or LA_S10_assembly.RAST.CDS.905.
- NAD + 2,3-Dihydroxy-2,3-dihydrobenzoate => NADH + H+ + 2,3-Dihydroxybenzoate in the cytosol. 2,3-dihydro-2,3-dihydroxybenzoate:NAD+ oxidoreductase (EC 1.3.1.28), encoded by LA_S10_assembly.RAST.CDS.904.
Subsystem: Biosynthesis of siderophore group nonribosomal peptides

- S-Ribosylhomocysteine => Homocysteine + 4-5-dihydroxy-2-3-pentanedione in the cytosol. S ribosylhomocysteine lyase (EC 4.4.1.21), encoded by LA_S10_assembly.RAST.CDS.2823.
Subsystem: S-adenosyl-L-methionine cycle I

- Glycerol-3-phosphate + Ubiquinone-8 => Glycerone-phosphate + Ubiquinol-8 in the cytosol. sn glycerol 3 phosphate ubiquinone 8 oxidoreductase (EC 1.1.5.3, 1.1.99.5), encoded by (LA_S10_assembly.RAST.CDS.2348 or LA_S10_assembly.RAST.CDS.2348_mRNA) and (LA_S10_assembly.RAST.CDS.3584 or LA_S10_assembly.RAST.CDS.3584_mRNA) and (LA_S10_assembly.RAST.CDS.2349 or LA_S10_assembly.RAST.CDS.2349_mRNA) and (LA_S10_assembly.RAST.CDS.2347 or LA_S10_assembly.RAST.CDS.2347_mRNA).
- Glycerol-3-phosphate + 2-Demethylmenaquinone 8 => Glycerone-phosphate + 2-Demethylmenaquinol 8 in the cytosol. anaerobic glycerol 3 phosphate dehydrogenase (EC 1.1.5.3, 1.1.99.5), encoded by (LA_S10_assembly.RAST.CDS.3584 or LA_S10_assembly.RAST.CDS.3584_mRNA) or ((LA_S10_assembly.RAST.CDS.2348 or LA_S10_assembly.RAST.CDS.2348_mRNA) and (LA_S10_assembly.RAST.CDS.2347 or LA_S10_assembly.RAST.CDS.2347_mRNA)).
Subsystem: glycerol-3-phosphate to cytochrome bo oxidase electron transfer

- D-Arabinose5-phosphate <=> D-Ribulose5-phosphate in the cytosol. D arabinose 5 phosphate aldose ketose isomerase (EC 5.3.1.13), encoded by LA_S10_assembly.RAST.CDS.2810 or LA_S10_assembly.RAST.CDS.2810_mRNA or LA_S10_assembly.RAST.CDS.3008 or LA_S10_assembly.RAST.CDS.3008_mRNA.
Subsystem: superpathway of (Kdo)2-lipid A biosynthesis

- H2O + PPi => 2 Phosphate + H+ in the cytosol. diphosphate phosphohydrolase (EC 3.6.1.1), encoded by LA_S10_assembly.RAST.CDS.1823 or LA_S10_assembly.RAST.CDS.1823_mRNA or LA_S10_assembly.RAST.CDS.2184 or LA_S10_assembly.RAST.CDS.2184_mRNA.
Subsystem: (aminomethyl)phosphonate degradation

- 3 H+ + kdo2-lipid a + ADP-L-glycero-D-manno-heptose <=> ADP + heptosyl-kdo2-lipidA in the cytosol. heptosyltransferase I (LPS core synthesis) (EC 2.4.-.-), encoded by LA_S10_assembly.RAST.CDS.3313 or LA_S10_assembly.RAST.CDS.3313_mRNA.
- ADP-L-glycero-D-manno-heptose + heptosyl-kdo2-lipidA <=> ADP + heptosyl-heptosyl-kdo2-lipidA in the cytosol. heptosyltransferase II (LPS core synthesis) (EC 2.-.-.-), encoded by (LA_S10_assembly.RAST.CDS.3312 or LA_S10_assembly.RAST.CDS.3312_mRNA) or LA_S10_assembly.RAST.CDS.3312.
Subsystem: Lipid A-core biosynthesis (E. coli K-12)

- NAD + 2-Deoxy-D-gluconate <=> NADH + H+ + 3-Dehydro-2-deoxy-D-gluconate in the cytosol. 2-deoxy-D-gluconate 3-dehydrogenase (EC 1.1.1.125), encoded by LA_S10_assembly.RAST.CDS.2691 or LA_S10_assembly.RAST.CDS.325.
- H2O + 2-Deoxy-D-glucose 6-phosphate => Phosphate + H+ + 2-Deoxy-D-glucose in the cytosol. 2-Deoxy-D-glucose 6-phosphate phosphohydrolase (EC 3.1.3.68), encoded by LA_S10_assembly.RAST.CDS.324.
Subsystem: 2-deoxy-D-glucose 6-phosphate degradation

- Acetyl-CoA + Spermidine => CoA + H+ + N1-Acetylspermidine in the cytosol. Spermidine acetyltransferase (EC 2.3.1.57), encoded by LA_S10_assembly.RAST.CDS.57 or LA_S10_assembly.RAST.CDS.57_mRNA.
Subsystem: spermine and spermidine degradation I

- H2O + Inositol 1-phosphate => Phosphate + L-Inositol in the cytosol. 1D myo Inositol 1 phosphate phosphohydrolase (EC 3.1.3.25), encoded by LA_S10_assembly.RAST.CDS.2553 or LA_S10_assembly.RAST.CDS.2553_mRNA.
- H2O + Inositol 4-phosphate => Phosphate + L-Inositol in the cytosol. 1D myo Inositol 4 phosphate phosphohydrolase (EC 3.1.3.25), encoded by LA_S10_assembly.RAST.CDS.2553 or LA_S10_assembly.RAST.CDS.2553_mRNA.
Subsystem: Inositol phosphate metabolism

- H2O + Lauroyl-CoA => CoA + H+ + ddca in the cytosol. lauroyl CoA hydrolase (EC 3.1.2.2), encoded by LA_S10_assembly.RAST.CDS.1066 or LA_S10_assembly.RAST.CDS.1066_mRNA.
Subsystem: sporopollenin precursors biosynthesis

- L-Glutamate + L-3-Cyanoalanine <=> H2O + gamma-Glutamyl-beta-cyanoalanine in the cytosol. (5-Glutamyl)-peptide:amino-acid 5-glutamyltransferase (EC 2.3.2.2), encoded by LA_S10_assembly.RAST.CDS.1201 or LA_S10_assembly.RAST.CDS.3551.
Subsystem: Cyanoamino acid metabolism

- H2O + Estrone 3-sulfate <=> Sulfate + H+ + Estrone in the cytosol. Estrone 3-sulfate sulfohydrolase (EC 3.1.6.1, 3.1.6.2), encoded by LA_S10_assembly.RAST.CDS.3134 or LA_S10_assembly.RAST.CDS.3134_mRNA or LA_S10_assembly.RAST.CDS.527 or LA_S10_assembly.RAST.CDS.527_mRNA or LA_S10_assembly.RAST.CDS.540 or LA_S10_assembly.RAST.CDS.540_mRNA.
Subsystem: Steroid hormone biosynthesis

- Formate + H+ => CO2 + H2 in the cytosol. Formate-hydrogen lyase, encoded by (LA_S10_assembly.RAST.CDS.2796 or LA_S10_assembly.RAST.CDS.2796_mRNA) and (LA_S10_assembly.RAST.CDS.2794 or LA_S10_assembly.RAST.CDS.2794_mRNA) and (LA_S10_assembly.RAST.CDS.2797 or LA_S10_assembly.RAST.CDS.2797_mRNA) and (LA_S10_assembly.RAST.CDS.2795 or LA_S10_assembly.RAST.CDS.2795_mRNA) and (LA_S10_assembly.RAST.CDS.2798 or LA_S10_assembly.RAST.CDS.2798_mRNA) and (LA_S10_assembly.RAST.CDS.2793 or LA_S10_assembly.RAST.CDS.2793_mRNA).
Subsystem: mixed acid fermentation

- NADP + 2-Dehydro-D-gluconate <=> NADPH + H+ + 2,5-diketo-D-gluconate in the cytosol. 2-dehydro-D-gluconate:NADP+ 2-oxidoreductase (EC 1.1.1.274), encoded by LA_S10_assembly.RAST.CDS.3163.
Subsystem: ketogluconate metabolism

- Pyruvate + L-Aspartate4-semialdehyde => 2 H2O + H+ + Dihydrodipicolinate in the cytosol. L Aspartate 4 semialdehyde hydro lyase adding pyruvate and cyclizing (EC 4.2.1.52), encoded by LA_S10_assembly.RAST.CDS.2495 or LA_S10_assembly.RAST.CDS.2495_mRNA.
Subsystem: L-lysine biosynthesis I

- Glycerol [cytosol] <=> Glycerol [extracellular]. glycerol transport in/out via diffusion reversible, encoded by LA_S10_assembly.RAST.CDS.3818 or LA_S10_assembly.RAST.CDS.3818_mRNA.
Subsystem: glycerol degradation I

- Glycerol-3-phosphate + strcoa => CoA + 1-octadecanoyl-sn-glycerol 3-phosphate in the cytosol. acyl CoA sn glycerol 3 phosphate 1 O acyltransferase (EC 2.3.1.15), encoded by LA_S10_assembly.RAST.CDS.3688 or LA_S10_assembly.RAST.CDS.3688_mRNA.
Subsystem: superpathway of phospholipid biosynthesis I (bacteria)

- H2O + Benzamide => NH3 + Benzoate in the cytosol. Acylamide aminohydrolase (EC 3.5.1.4), encoded by LA_S10_assembly.RAST.CDS.1200 or LA_S10_assembly.RAST.CDS.1200_mRNA or LA_S10_assembly.RAST.CDS.868 or LA_S10_assembly.RAST.CDS.868_mRNA.
- H2O + 4-Nitrophenyl phosphate => Phosphate + PNP in the cytosol. 4-Nitrophenyl phosphate phosphohydrolase (EC 3.1.3.1, 3.1.3.2, 3.1.3.41), encoded by LA_S10_assembly.RAST.CDS.1135 or LA_S10_assembly.RAST.CDS.1135_mRNA.
Subsystem: Aminobenzoate degradation

- NADPH + Acrylyl-CoA <=> NADP + Propionyl-CoA in the cytosol. propanoyl CoA NADP plus 2 oxidoreductase (EC 1.3.1.-, 1.3.1.84), encoded by LA_S10_assembly.RAST.CDS.2950 or LA_S10_assembly.RAST.CDS.2950_mRNA.
- FAD + Succinate + H+ => Fumarate + FADH2 in the cytosol. Succinate:(acceptor) oxidoreductase (EC 1.3.99.1), encoded by ((LA_S10_assembly.RAST.CDS.804 or LA_S10_assembly.RAST.CDS.804_mRNA) and (LA_S10_assembly.RAST.CDS.802 or LA_S10_assembly.RAST.CDS.802_mRNA) and (LA_S10_assembly.RAST.CDS.801 or LA_S10_assembly.RAST.CDS.801_mRNA) and (LA_S10_assembly.RAST.CDS.803 or LA_S10_assembly.RAST.CDS.803_mRNA)) or ((LA_S10_assembly.RAST.CDS.3783 or LA_S10_assembly.RAST.CDS.3783_mRNA) and (LA_S10_assembly.RAST.CDS.3782 or LA_S10_assembly.RAST.CDS.3782_mRNA) and (LA_S10_assembly.RAST.CDS.3785 or LA_S10_assembly.RAST.CDS.3785_mRNA)).
Subsystem: Carbon fixation pathways in prokaryotes

- ATP + Lipoate => PPi + Lipoyl-AMP in the cytosol. ATP:lipoate adenylyltransferase (EC 2.7.7.63), encoded by LA_S10_assembly.RAST.CDS.2043 or LA_S10_assembly.RAST.CDS.2043_mRNA.
- ATP + (R)-Lipoic acid => PPi + Lipoyl-AMP in the cytosol. ATP:lipoate adenylyltransferase (EC 2.7.7.63), encoded by LA_S10_assembly.RAST.CDS.2043 or LA_S10_assembly.RAST.CDS.2043_mRNA.
Subsystem: Lipoic acid metabolism

- O2 + H2O2 => 2 H+ + 2 O2- in the cytosol. Superoxide:superoxide oxidoreductase (EC 1.15.1.1), encoded by (LA_S10_assembly.RAST.CDS.245 or LA_S10_assembly.RAST.CDS.245_mRNA) or (LA_S10_assembly.RAST.CDS.235 or LA_S10_assembly.RAST.CDS.235_mRNA) or (LA_S10_assembly.RAST.CDS.3835 or LA_S10_assembly.RAST.CDS.3835_mRNA).
Subsystem: superoxide radicals degradation

- L-Malate + Ubiquinone-8 => Oxaloacetate + Ubiquinol-8 in the cytosol. FAD dependent malate dehydrogenase (EC 1.1.5.4, 1.1.99.16), encoded by LA_S10_assembly.RAST.CDS.2329 or LA_S10_assembly.RAST.CDS.2329_mRNA.
Subsystem: TCA cycle VII (acetate-producers)

- H2O + Glucose-1-phosphate => Phosphate + D-Glucose in the cytosol. D-Glucose-1-phosphate phosphohydrolase (EC 3.1.3.10), encoded by (LA_S10_assembly.RAST.CDS.521 or LA_S10_assembly.RAST.CDS.521_mRNA) or (LA_S10_assembly.RAST.CDS.3868 or LA_S10_assembly.RAST.CDS.3868_mRNA).
Subsystem: glucose and glucose-1-phosphate degradation

- NADPH + FMN + 2 H+ => NADP + FMNH2 in the cytosol. FMNH2:NADP+ oxidoreductase (EC 1.5.1.-, 1.5.1.29, 1.5.1.38), encoded by LA_S10_assembly.RAST.CDS.594 or LA_S10_assembly.RAST.CDS.594_mRNA.
Subsystem: Butirosin and neomycin biosynthesis

- Isopentenyldiphosphate + Farnesyldiphosphate => PPi + H+ + trans,trans,cis-Geranylgeranyl diphosphate in the cytosol. Farnesyl diphosphate Isopentenyl diphosphate farnesyl cistransferase (EC 2.5.1.-), encoded by LA_S10_assembly.RAST.CDS.1874 or LA_S10_assembly.RAST.CDS.1874_mRNA.
Subsystem: rubber biosynthesis

- Phosphoenolpyruvate + Glycerone <=> Pyruvate + Glycerone-phosphate in the cytosol. Phosphoenolpyruvate:glycerone phosphotransferase (EC 2.7.1.121), encoded by LA_S10_assembly.RAST.CDS.2464 or LA_S10_assembly.RAST.CDS.2464_mRNA.
Subsystem: glycerol degradation V

- NADP + S-(Hydroxymethyl)glutathione <=> NADPH + H+ + S-Formylglutathione in the cytosol. S-(hydroxymethyl)glutathione:NADP+ oxidoreductase (EC 1.1.1.284), encoded by LA_S10_assembly.RAST.CDS.25 or LA_S10_assembly.RAST.CDS.25_mRNA.
Subsystem: formaldehyde oxidation II (glutathione-dependent)

- NAD + 6-Phospho-D-gluconate => NADH + CO2 + D-Ribulose5-phosphate in the cytosol. rxn11040 (EC 1.1.1.343, 1.1.1.44), encoded by LA_S10_assembly.RAST.CDS.1336 or LA_S10_assembly.RAST.CDS.1336_mRNA.
Subsystem: heterolactic fermentation

- H+ + Fumarate + Acetoacetate <=> H2O + Fumarylacetoacetate in the cytosol. 4 fumarylacetoacetate fumarylhydrolase (EC 3.7.1.2), encoded by LA_S10_assembly.RAST.CDS.2606 or LA_S10_assembly.RAST.CDS.2606_mRNA.
Subsystem: Tyrosine metabolism

- S-Adenosyl-L-methionine + UroporphyrinogenIII <=> S-Adenosyl-homocysteine + H+ + Precorrin 1 in the cytosol. S-adenosyl-L-methionine:uroporphyrinogen-III C-methyltransferase (EC 2.1.1.107), encoded by LA_S10_assembly.RAST.CDS.3506.
- S-Adenosyl-L-methionine + Precorrin 1 <=> S-Adenosyl-homocysteine + Precorrin 2 in the cytosol. S-adenosyl-L-methionine:precorrin-1 C-methyltransferase (EC 2.1.1.107), encoded by LA_S10_assembly.RAST.CDS.3506.
Subsystem: adenosylcobalamin biosynthesis II (aerobic)

- L-Alanine <=> D-Alanine in the cytosol. alanine racemase (EC 5.1.1.1), encoded by LA_S10_assembly.RAST.CDS.1571 or LA_S10_assembly.RAST.CDS.1571_mRNA or LA_S10_assembly.RAST.CDS.3701 or LA_S10_assembly.RAST.CDS.3701_mRNA.
- ATP + 2 D-Alanine => ADP + Phosphate + H+ + Ala-Ala in the cytosol. D-AlanineD-Alanine ligase (ADP-forming) (EC 6.3.2.4), encoded by LA_S10_assembly.RAST.CDS.1139 or LA_S10_assembly.RAST.CDS.1139_mRNA or LA_S10_assembly.RAST.CDS.1948 or LA_S10_assembly.RAST.CDS.1948_mRNA.
Subsystem: D-Alanine metabolism

- D-Lactate + Ubiquinone-8 => Pyruvate + Ubiquinol-8 in the cytosol. D-lactate dehydrogenase (EC 1.1.-.-, 1.1.2.4, 1.1.5.-), encoded by LA_S10_assembly.RAST.CDS.2272 or LA_S10_assembly.RAST.CDS.2272_mRNA or LA_S10_assembly.RAST.CDS.44 or LA_S10_assembly.RAST.CDS.44_mRNA.
Subsystem: superpathway of methylglyoxal degradation

- NADH + H+ + Ubiquinone-8 => NAD + Ubiquinol-8 in the cytosol. dihydronicotinamide adenine dinucleotide coenzyme Q reductase (EC 1.6.5.2, 1.6.5.3, 1.6.5.9), encoded by (LA_S10_assembly.RAST.CDS.416 or LA_S10_assembly.RAST.CDS.416_mRNA) or (LA_S10_assembly.RAST.CDS.3699 or LA_S10_assembly.RAST.CDS.3699_mRNA) or (LA_S10_assembly.RAST.CDS.1770 or LA_S10_assembly.RAST.CDS.1770_mRNA).
- Succinate + Ubiquinone-8 => Fumarate + Ubiquinol-8 in the cytosol. fumarate reductase complex ie FRD involved in anaerobic respiration repressed in aerobic respiration (EC 1.3.5.1, 1.3.99.1), encoded by (LA_S10_assembly.RAST.CDS.802 and (LA_S10_assembly.RAST.CDS.801 or LA_S10_assembly.RAST.CDS.801_mRNA) and (LA_S10_assembly.RAST.CDS.802 or LA_S10_assembly.RAST.CDS.802_mRNA) and LA_S10_assembly.RAST.CDS.801 and (LA_S10_assembly.RAST.CDS.804 or LA_S10_assembly.RAST.CDS.804_mRNA) and (LA_S10_assembly.RAST.CDS.803 or LA_S10_assembly.RAST.CDS.803_mRNA)) or (LA_S10_assembly.RAST.CDS.3785 and (LA_S10_assembly.RAST.CDS.3784 or LA_S10_assembly.RAST.CDS.3784_mRNA) and (LA_S10_assembly.RAST.CDS.3782 or LA_S10_assembly.RAST.CDS.3782_mRNA) and (LA_S10_assembly.RAST.CDS.3785 or LA_S10_assembly.RAST.CDS.3785_mRNA) and (LA_S10_assembly.RAST.CDS.3783 or LA_S10_assembly.RAST.CDS.3783_mRNA)).
Subsystem: aerobic respiration I (cytochrome c)

- H2O + strcoa => CoA + H+ + ocdca in the cytosol. Stearoyl CoA hydrolase (EC 3.1.2.2), encoded by LA_S10_assembly.RAST.CDS.1066 or LA_S10_assembly.RAST.CDS.1066_mRNA.
Subsystem: Biosynthesis of unsaturated fatty acids

- Isopentenyldiphosphate + Geranylgeranyl diphosphate => PPi + H+ + pendp in the cytosol. geranylgeranyl diphosphate isopentenyl diphosphate transtransferase (EC 2.5.1.81), encoded by LA_S10_assembly.RAST.CDS.3018 or LA_S10_assembly.RAST.CDS.3018_mRNA.
Subsystem: ophiobolin F biosynthesis

- H2O + ATP + Selenide => Phosphate + AMP + 2 H+ + Selenophosphate in the cytosol. ATP:selenide, water phosphotransferase (EC 2.7.9.3), encoded by LA_S10_assembly.RAST.CDS.359 or LA_S10_assembly.RAST.CDS.359_mRNA.
Subsystem: Selenocompound metabolism

- Homocysteine + S-Methyl-L-methionine <=> 2 L-Methionine + H+ in the cytosol. S methylmethionine homocysteine transmethylase (EC 2.1.1.10), encoded by LA_S10_assembly.RAST.CDS.1165 or LA_S10_assembly.RAST.CDS.1165_mRNA.
Subsystem: L-methionine salvage from L-homocysteine

- L-Aspartate + H+ => CO2 + beta-Alanine in the cytosol. L aspartate 1 carboxy lyase beta alanine forming (EC 4.1.1.11, 4.1.1.15), encoded by LA_S10_assembly.RAST.CDS.1907 or LA_S10_assembly.RAST.CDS.1907_mRNA.
- ATP + beta-Alanine + Pantoate => PPi + AMP + 2 H+ + PAN in the cytosol. Pantoate beta alanine ligase AMP forming (EC 6.3.2.1), encoded by LA_S10_assembly.RAST.CDS.1906 or LA_S10_assembly.RAST.CDS.1906_mRNA.
Subsystem: beta-Alanine metabolism

- H2O + Pyruvate + Ubiquinone-8 => CO2 + Acetate + Ubiquinol-8 in the cytosol. pyruvic cytochrome b1 dehydrogenase (EC 1.2.2.2, 1.2.5.1), encoded by LA_S10_assembly.RAST.CDS.659 or LA_S10_assembly.RAST.CDS.659_mRNA.
Subsystem: pyruvate to cytochrome bo oxidase electron transfer

- ATP + CoA + ocdca => PPi + AMP + H+ + strcoa in the cytosol. acyl coenzyme A ligase (EC 6.2.1.3), encoded by LA_S10_assembly.RAST.CDS.1558 or LA_S10_assembly.RAST.CDS.1558_mRNA.
- ATP + CoA + Myristic acid => PPi + AMP + H+ + Myristoyl-CoA in the cytosol. acyl coenzyme A ligase (EC 6.2.1.3), encoded by LA_S10_assembly.RAST.CDS.1558 or LA_S10_assembly.RAST.CDS.1558_mRNA.
Subsystem: long-chain fatty acid activation

- H2O + Acrylamide => NH3 + Acrylate in the cytosol. AMID5 (EC 3.5.1.4), encoded by LA_S10_assembly.RAST.CDS.1200 or LA_S10_assembly.RAST.CDS.1200_mRNA or LA_S10_assembly.RAST.CDS.868 or LA_S10_assembly.RAST.CDS.868_mRNA.
Subsystem: Styrene degradation

- UDP-glucose + D-glucose-6-phosphate <=> UDP + Trehalose 6-phosphate in the cytosol. UDPglucose:D-glucose-6-phosphate 1-alpha-D-glucosyltransferase (EC 2.4.1.15), encoded by LA_S10_assembly.RAST.CDS.1461 or LA_S10_assembly.RAST.CDS.1461_mRNA.
Subsystem: trehalose biosynthesis I

- S-Dihydroorotate + Ubiquinone-8 => Orotate + Ubiquinol-8 in the cytosol. S dihydroorotate quinone oxidoreductase (EC 1.3.3.1, 1.3.5.2), encoded by LA_S10_assembly.RAST.CDS.592 or LA_S10_assembly.RAST.CDS.592_mRNA.
Subsystem: superpathway of histidine, purine, and pyrimidine biosynthesis

- ATP + Decanoate + ACP => PPi + AMP + H+ + Decanoyl-ACP in the cytosol. acyl-[acyl-carrier-protein] synthetase  (n-C10:0) (EC 6.2.1.20), encoded by LA_S10_assembly.RAST.CDS.2710 or ((LA_S10_assembly.RAST.CDS.3601 or LA_S10_assembly.RAST.CDS.3601_mRNA or LA_S10_assembly.RAST.CDS.3602 or LA_S10_assembly.RAST.CDS.3602_mRNA or LA_S10_assembly.RAST.CDS.432 or LA_S10_assembly.RAST.CDS.432_mRNA) and LA_S10_assembly.RAST.CDS.2710).
Subsystem: 9-decynoate biosynthesis

- H2O + Indole-3-acetamide => NH3 + Indoleacetate in the cytosol. Indole-3-acetamide amidohydrolase (EC 3.5.1.4), encoded by LA_S10_assembly.RAST.CDS.1200 or LA_S10_assembly.RAST.CDS.1200_mRNA or LA_S10_assembly.RAST.CDS.868 or LA_S10_assembly.RAST.CDS.868_mRNA.
- 2-Amino-3-carboxymuconate semialdehyde => H2O + Quinolinate in the cytosol. rxn02989, encoded by unknown gene.
Subsystem: Tryptophan metabolism

- L-alanine-D-glutamate <=> L-alanine-L-glutamate in the cytosol. L-alanyl-gamma-glutamate epimerase (EC 5.1.1.-, 5.1.1.20), encoded by LA_S10_assembly.RAST.CDS.1722 or LA_S10_assembly.RAST.CDS.1722_mRNA.
Subsystem: muropeptide degradation

- ATP + Sedoheptulose7-phosphate => ADP + H+ + Sedoheptulose 1,7-bisphosphate in the cytosol. ATP:Sedoheptulose 7-phosphate 1-phosphotransferase (EC 2.7.1.11), encoded by LA_S10_assembly.RAST.CDS.3828 or LA_S10_assembly.RAST.CDS.3828_mRNA.
Subsystem: sedoheptulose bisphosphate bypass

- Pyruvate + H+ => CO2 + Acetaldehyde in the cytosol. pyruvate carboxy lyase acetaldehyde forming (EC 4.1.1.1), encoded by LA_S10_assembly.RAST.CDS.2444.
Subsystem: pyruvate fermentation to ethanol II

- ATP + Formate + GAR => ADP + Phosphate + H+ + N-Formyl-GAR in the cytosol. glycinamide ribonucleotide transformylase (EC 2.1.2.-), encoded by LA_S10_assembly.RAST.CDS.1514 or LA_S10_assembly.RAST.CDS.1514_mRNA.
Subsystem: superpathway of purine nucleotides de novo biosynthesis II

- NADP + D-glucose-6-phosphate => NADPH + H+ + 6-phospho-D-glucono-1-5-lactone in the cytosol. D glucose 6 phosphate NADP plus 1 oxidoreductase (EC 1.1.1.363, 1.1.1.49), encoded by LA_S10_assembly.RAST.CDS.1511 or LA_S10_assembly.RAST.CDS.1511_mRNA.
Subsystem: pentose phosphate pathway (oxidative branch) I

- H+ + L-2-Amino-acetoacetate => CO2 + Aminoacetone in the cytosol. L-2-amino-3-oxobutanoate decarboxylation (spontaneous), encoded by LA_S10_assembly.RAST.CDS.47.
Subsystem: aminopropanol phosphate biosynthesis II

- 1-deoxy-D-xylulose5-phosphate + Iminoglycine + C-terminal Gly-NH-CH(2)-C(O)SH residue => 2 H2O + H+ + (2R,5Z)-4-methyl-5-[2-(phosphonatooxy)ethylidene]-2,5-dihydro-1,3-thiazole-2-carboxylate + C-terminal Gly-Gly residue in the cytosol. thiazole synthase (EC 2.8.1.10), encoded by LA_S10_assembly.RAST.CDS.4040 or LA_S10_assembly.RAST.CDS.4040_mRNA.
- ATP + C-terminal Gly-Gly residue => PPi + Adenylated-ThiS-Proteins in the cytosol. ATP:[ThiS] adenylyltransferase (EC 2.7.7.73, 2.7.7.M15), encoded by LA_S10_assembly.RAST.CDS.4038 or LA_S10_assembly.RAST.CDS.4038_mRNA.
Subsystem: thiazole biosynthesis II (aerobic bacteria)

- NAD + CoA + Pyruvate => NADH + CO2 + Acetyl-CoA in the cytosol. pyruvate:NAD+ 2-oxidoreductase (CoA-acetylating) (EC 1.2.1.-, 1.2.1.M10, 1.2.4.1), encoded by (LA_S10_assembly.RAST.CDS.1926 or LA_S10_assembly.RAST.CDS.1926_mRNA) and (LA_S10_assembly.RAST.CDS.1925 or LA_S10_assembly.RAST.CDS.1925_mRNA) and LA_S10_assembly.RAST.CDS.1924 and LA_S10_assembly.RAST.CDS.1924.
Subsystem: pyruvate fermentation to acetate and lactate I

- ATP + (methyl)phosphonate => Adenine + RPnTP in the cytosol. ATP:methylphosphonate 5-triphosphoribosyltransferase (EC 2.7.8.37), encoded by (LA_S10_assembly.RAST.CDS.3748 or LA_S10_assembly.RAST.CDS.3748_mRNA) and (LA_S10_assembly.RAST.CDS.3747 or LA_S10_assembly.RAST.CDS.3747_mRNA) and (LA_S10_assembly.RAST.CDS.3746 or LA_S10_assembly.RAST.CDS.3746_mRNA) and (LA_S10_assembly.RAST.CDS.3743 or LA_S10_assembly.RAST.CDS.3743_mRNA).
- H2O + RPnTP => PPi + 2 H+ + 1-O-(methylphosphinato)-5-O-phosphonato-alpha-D-ribofuranose in the cytosol. RXN0-6733 (EC 3.6.1.63), encoded by LA_S10_assembly.RAST.CDS.3742 or LA_S10_assembly.RAST.CDS.3742_mRNA.
Subsystem: Phosphonate and phosphinate metabolism

- NADP + (2R)-2,3-dihydroxy-3-methylbutanoate <=> NADPH + H+ + (2S)-2-hydroxy-2-methyl-3-oxobutanoate in the cytosol. 2 3 Dihydroxy 3 methylbutanoate NADP plus oxidoreductase isomerizing (EC 1.1.1.86), encoded by LA_S10_assembly.RAST.CDS.3893 or LA_S10_assembly.RAST.CDS.3893_mRNA.
Subsystem: superpathway of branched chain amino acid biosynthesis

- ADP [cytosol] + Phosphate [cytosol] + 4 H+ [extracellular] <=> H2O [cytosol] + ATP [cytosol] + 3 H+ [cytosol]. F1 ATPase (EC 3.6.3.14, 7.1.2.2), encoded by (LA_S10_assembly.RAST.CDS.3443 or LA_S10_assembly.RAST.CDS.3443_mRNA) and LA_S10_assembly.RAST.CDS.3449 and (LA_S10_assembly.RAST.CDS.3441 or LA_S10_assembly.RAST.CDS.3441_mRNA) and (LA_S10_assembly.RAST.CDS.3444 or LA_S10_assembly.RAST.CDS.3444_mRNA) and (LA_S10_assembly.RAST.CDS.3446 or LA_S10_assembly.RAST.CDS.3446_mRNA) and (LA_S10_assembly.RAST.CDS.3448 or LA_S10_assembly.RAST.CDS.3448_mRNA) and (LA_S10_assembly.RAST.CDS.3445 or LA_S10_assembly.RAST.CDS.3445_mRNA) and (LA_S10_assembly.RAST.CDS.3447 or LA_S10_assembly.RAST.CDS.3447_mRNA) and (LA_S10_assembly.RAST.CDS.3442 or LA_S10_assembly.RAST.CDS.3442_mRNA).
Subsystem: ATP biosynthesis

- Nitrite [cytosol] + Nitrate [extracellular] <=> Nitrite [extracellular] + Nitrate [cytosol]. nitrate transport in via nitrite antiport (periplasm), encoded by LA_S10_assembly.RAST.CDS.1619 or LA_S10_assembly.RAST.CDS.1619_mRNA.
Subsystem: nitrate reduction I (denitrification)

- alpha-L-Rhamnose <=> beta-L-Rhamnose in the cytosol. RXN0-5306 (EC 5.1.3.-, 5.1.3.32), encoded by LA_S10_assembly.RAST.CDS.3848 or LA_S10_assembly.RAST.CDS.3848_mRNA.
Subsystem: superpathway of fucose and rhamnose degradation

- 2 H+ + 4-Amino-2-methyl-5-diphosphomethylpyrimidine + (2R,5Z)-4-methyl-5-[2-(phosphonatooxy)ethylidene]-2,5-dihydro-1,3-thiazole-2-carboxylate => CO2 + PPi + Thiamine phosphate in the cytosol. thiamin phosphate synthase (EC 2.5.1.3), encoded by LA_S10_assembly.RAST.CDS.4037 or LA_S10_assembly.RAST.CDS.4037_mRNA.
Subsystem: thiamine diphosphate biosynthesis I (E. coli)

- H+ + Molybdopterin + Mo-molybdopterin <=> H2O + bis(molybdenum cofactor) in the cytosol. rxn41683_c0, encoded by LA_S10_assembly.RAST.CDS.3882 or LA_S10_assembly.RAST.CDS.3882_mRNA.
- 2 GTP + bis(molybdenum cofactor) <=> 2 PPi + bis(guanylyl molybdopterin) cofactor in the cytosol. rxn44539_c0 (EC 2.7.7.77), encoded by LA_S10_assembly.RAST.CDS.3882 or LA_S10_assembly.RAST.CDS.3882_mRNA.
Subsystem: bis(guanylyl molybdenum cofactor) biosynthesis

- FMNH2 + DMAP <=> Phosphate + 3,3,4,5-tetramethyl-7-[(2S,3S,4R)-2,3,4-trihydroxy-5-(phosphonatooxy)pentyl]-2,3-dihydro-1H,7H-naphtho[1,8-fg]pteridine-9,11(8H,10H)-dione in the cytosol. rxn46694_c0 (EC 2.5.1.129), encoded by LA_S10_assembly.RAST.CDS.2403 or LA_S10_assembly.RAST.CDS.2403_mRNA.
Subsystem: prenylated FMNH2 biosynthesis

- L-Lysine + 8-Amino-7-oxononanoate <=> 7-8-Diaminononanoate + Allysine in the cytosol. L-lysine:8-amino-7-oxononanoate aminotransferase (EC 2.6.1.105), encoded by LA_S10_assembly.RAST.CDS.761 or LA_S10_assembly.RAST.CDS.761_mRNA.
Subsystem: biotin biosynthesis II

- NADPH + S-Adenosyl-L-methionine + L-Tyrosine => NADP + L-Methionine + p-Cresol + 5'-Deoxyadenosine + Iminoglycine in the cytosol. rxn42709_c0 (EC 4.1.99.19), encoded by LA_S10_assembly.RAST.CDS.4041 or LA_S10_assembly.RAST.CDS.4041_mRNA.
- C15812 + Adenylated-ThiS-Proteins + 2 Reducedferredoxin => AMP + Sulfur-Carrier-Proteins-ThiI + C-terminal Gly-NH-CH(2)-C(O)SH residue + 2 Oxidizedferredoxin in the cytosol. rxn43837_c0, encoded by LA_S10_assembly.RAST.CDS.1098.
Subsystem: thiazole biosynthesis I (facultative anaerobic bacteria)

- GTP + Mo-molybdopterin <=> PPi + MGD in the cytosol. MobA (EC 2.7.7.77), encoded by LA_S10_assembly.RAST.CDS.3882 or LA_S10_assembly.RAST.CDS.3882_mRNA.
Subsystem: guanylyl molybdenum cofactor biosynthesis

- H+ [extracellular] + Arsenite [cytosol] <=> H+ [cytosol] + Arsenite [extracellular]. arsenite:proton antiport, encoded by LA_S10_assembly.RAST.CDS.2.
Subsystem: arsenic detoxification (yeast)

- 3-phosphoadenylylsulfate + Red-Thioredoxin => Adenosine 3-5-bisphosphate + H+ + Sulfite + Ox-Thioredoxin in the cytosol. PAPS reductase thioredoxin dependent (EC 1.8.4.8), encoded by LA_S10_assembly.RAST.CDS.2765 or LA_S10_assembly.RAST.CDS.2765_mRNA.
Subsystem: superpathway of L-methionine biosynthesis (by sulfhydrylation)

- H2O + 1-Hydroxy-2-methyl-2-butenyl 4-diphosphate + Oxidized-flavodoxins <=> 2 H+ + 2-C-methyl-D-erythritol2-4-cyclodiphosphate + Reduced-flavodoxins in the cytosol. rxn43581_c0 (EC 1.17.7.3), encoded by LA_S10_assembly.RAST.CDS.2532 or LA_S10_assembly.RAST.CDS.2532_mRNA.
Subsystem: methylerythritol phosphate pathway I

- S-Adenosyl-L-methionine + H+ + 1-O-(methylphosphinato)-5-O-phosphonato-alpha-D-ribofuranose <=> L-Methionine + Methane + 5'-Deoxyadenosine + 5-phospho-alpha-D-ribose 1,2-cyclic phosphate in the cytosol. RXN0-6734, encoded by LA_S10_assembly.RAST.CDS.3745 or LA_S10_assembly.RAST.CDS.3745_mRNA.
Subsystem: methylphosphonate degradation II

- Octanoyl-ACP + Gcv-H <=> H+ + ACP + N(6)-octanoyl-L-lysine residue in the cytosol. octanoyl:GcvH transferase (EC 2.3.1.181), encoded by LA_S10_assembly.RAST.CDS.864 or LA_S10_assembly.RAST.CDS.864_mRNA.
Subsystem: lipoate biosynthesis and incorporation III (Bacillus)

- NADP + Red-Thioredoxin <=> NADPH + H+ + Ox-Thioredoxin in the cytosol. NADPH thioredoxin reductase (EC 1.8.1.9), encoded by LA_S10_assembly.RAST.CDS.639 or LA_S10_assembly.RAST.CDS.639_mRNA.
Subsystem: thioredoxin pathway

- Phosphate + Maltotetraose <=> Glucose-1-phosphate + Amylotriose in the cytosol. maltodextrin phosphorylase (EC 2.4.1.1), encoded by (LA_S10_assembly.RAST.CDS.3583 or LA_S10_assembly.RAST.CDS.3583_mRNA) and (LA_S10_assembly.RAST.CDS.3542 or LA_S10_assembly.RAST.CDS.3542_mRNA).
Subsystem: glycogen degradation I

- L-Cysteine + Sulfur-Carrier-Proteins-ThiI => L-Alanine + C15812 in the cytosol. cysteine:[ThiI sulfur-carrier protein]-L-cysteine sulfurtransferase desulfurase, encoded by LA_S10_assembly.RAST.CDS.275 and LA_S10_assembly.RAST.CDS.2550.
Subsystem: thiazole component of thiamine diphosphate biosynthesis I

- H2O2 + 2-Oxo-6-aminocaproate => H2O + CO2 + 5-Aminopentanoate in the cytosol. RXN-8243, encoded by unknown gene.
Subsystem: L-lysine degradation VII

- O2 + Hydroxylamine => H2O + H+ + Nitrite in the cytosol. Hydroxylamine:oxygen oxidoreductase (EC 1.7.3.4, 1.7.3.6), encoded by unknown gene.
Subsystem: ammonia oxidation I (aerobic)